# Phenylalanine, tyrosine and tryptophan biosynthesis - Psychrobacter sp. YP14
KEGG pathway psyy00400
Organism: Psychrobacter sp. YP14 (Prokaryotes > Bacteria > other Gammaproteobacteria > Psychrobacter)
Genes are placed on KEGG's reference pathway by orthology. The organism may not use every step.
Class: Metabolism > Amino acid metabolism

[Shikimate pathway, phosphoenolpyruvate + erythrose-4P => chorismate (module M00022, complete in this genome)]
Step 1: Phosphoenolpyruvate + D-Erythrose 4-phosphate => 2-Dehydro-3-deoxy-D-arabino-heptonate 7-phosphate. Phosphoenolpyruvate + D-Erythrose 4-phosphate + H2O <=> 2-Dehydro-3-deoxy-D-arabino-heptonate 7-phosphate + Orthophosphate (R01826, EC 2.5.1.54). Catalysed by 3-deoxy-7-phosphoheptulonate synthase: DLE54_04650.
Step 2: 2-Dehydro-3-deoxy-D-arabino-heptonate 7-phosphate => 3-Dehydroquinate. 2-Dehydro-3-deoxy-D-arabino-heptonate 7-phosphate <=> 3-Dehydroquinate + Orthophosphate (R03083, EC 4.2.3.4). Catalysed by 3-dehydroquinate synthase: DLE54_02055.
Step 3: 3-Dehydroquinate <=> 3-Dehydroshikimate. 3-Dehydroquinate <=> 3-Dehydroshikimate + H2O (R03084, EC 4.2.1.10). Catalysed by 3-dehydroquinate dehydratase II: aroQ (DLE54_03850).
Step 4: 3-Dehydroshikimate <=> Shikimate. Shikimate + NADP+ <=> 3-Dehydroshikimate + NADPH + H+ (R02413, EC 1.1.1.25). Catalysed by shikimate dehydrogenase: DLE54_00660.
Step 5: Shikimate => Shikimate 3-phosphate. ATP + Shikimate <=> ADP + Shikimate 3-phosphate (R02412, EC 2.7.1.71). Catalysed by shikimate kinase: DLE54_02050.
Step 6: Shikimate 3-phosphate <=> 5-O-(1-Carboxyvinyl)-3-phosphoshikimate. Phosphoenolpyruvate + Shikimate 3-phosphate <=> Orthophosphate + 5-O-(1-Carboxyvinyl)-3-phosphoshikimate (R03460, EC 2.5.1.19). Catalysed by cyclohexadieny/prephenate dehydrogenase / 3-phosphoshikimate 1-carboxyvinyltransferase: DLE54_06105.
Step 7: 5-O-(1-Carboxyvinyl)-3-phosphoshikimate => Chorismate. 5-O-(1-Carboxyvinyl)-3-phosphoshikimate <=> Chorismate + Orthophosphate (R01714, EC 4.2.3.5). Catalysed by chorismate synthase: DLE54_04690.

[Tryptophan biosynthesis, chorismate => tryptophan (module M00023, complete in this genome)]
Step 1: Chorismate => Anthranilate. Chorismate + Ammonia <=> Anthranilate + Pyruvate + H2O (R00985, EC 4.1.3.27). Catalysed by anthranilate synthase component I: DLE54_05715; anthranilate synthase component II: DLE54_05710, DLE54_07630. Alternatively: Chorismate + L-Glutamine <=> Anthranilate + Pyruvate + L-Glutamate (R00986, EC 4.1.3.27). Catalysed by anthranilate synthase component I: DLE54_05715; anthranilate synthase component II: DLE54_05710, DLE54_07630.
Step 2: Anthranilate <=> N-(5-Phospho-D-ribosyl)anthranilate. N-(5-Phospho-D-ribosyl)anthranilate + Diphosphate <=> Anthranilate + 5-Phospho-alpha-D-ribose 1-diphosphate (R01073, EC 2.4.2.18). Catalysed by anthranilate phosphoribosyltransferase: trpD (DLE54_07635).
Step 3: N-(5-Phospho-D-ribosyl)anthranilate <=> 1-(2-Carboxyphenylamino)-1-deoxy-D-ribulose 5-phosphate (R03509, EC 5.3.1.24). Catalysed by phosphoribosylanthranilate isomerase: DLE54_03765.
Step 4: 1-(2-Carboxyphenylamino)-1-deoxy-D-ribulose 5-phosphate <=> Indoleglycerol phosphate. 1-(2-Carboxyphenylamino)-1-deoxy-D-ribulose 5-phosphate <=> Indoleglycerol phosphate + CO2 + H2O (R03508, EC 4.1.1.48). Catalysed by indole-3-glycerol phosphate synthase: DLE54_07640.
Step 5: Indoleglycerol phosphate <=> L-Tryptophan. L-Serine + Indoleglycerol phosphate <=> L-Tryptophan + D-Glyceraldehyde 3-phosphate + H2O (R02722, EC 4.2.1.20). Catalysed by tryptophan synthase alpha chain: DLE54_03780; tryptophan synthase beta chain: trpB (DLE54_03775), trpB (DLE54_06745).

[Phenylalanine biosynthesis, chorismate => phenylpyruvate => phenylalanine (module M00024, complete in this genome)]
Step 1: Chorismate <=> Prephenate (R01715, EC 5.4.99.5). Catalysed by chorismate mutase / prephenate dehydratase: DLE54_06115.
Step 2: Prephenate => Phenylpyruvate. Prephenate <=> Phenylpyruvate + H2O + CO2 (R01373, EC 4.2.1.51). Catalysed by chorismate mutase / prephenate dehydratase: DLE54_06115.
Step 3: Phenylpyruvate <=> L-Phenylalanine. L-Phenylalanine + 2-Oxoglutarate <=> Phenylpyruvate + L-Glutamate (R00694, EC 2.6.1.57, 2.6.1.9). Catalysed by histidinol-phosphate aminotransferase: DLE54_02590, DLE54_06110; aromatic-amino-acid transaminase: DLE54_01175.

[Tyrosine biosynthesis, chorismate => arogenate => tyrosine (module M00040, complete in this genome)]
Step 1: Chorismate <=> Prephenate. Reaction R01715 (DLE54_06115), as in step 1 of module M00024.
Step 2: Prephenate => L-Arogenate. Oxaloacetate + L-Arogenate <=> L-Aspartate + Prephenate (R01731, EC 2.6.1.57). Catalysed by aromatic-amino-acid transaminase: DLE54_01175.
Step 3: L-Arogenate => L-Tyrosine. L-Arogenate + NAD+ <=> L-Tyrosine + CO2 + NADH + H+ (R00732, EC 1.3.1.43). Catalysed by cyclohexadieny/prephenate dehydrogenase / 3-phosphoshikimate 1-carboxyvinyltransferase: DLE54_06105.

[Tyrosine biosynthesis, chorismate => HPP => tyrosine (module M00025, partly present)]
Step 1: Chorismate <=> Prephenate. Reaction R01715 (DLE54_06115), as in step 1 of module M00024.
Step 2: Prephenate <=> 3-(4-Hydroxyphenyl)pyruvate. Prephenate + NAD+ <=> 3-(4-Hydroxyphenyl)pyruvate + CO2 + NADH + H+ (R01728, EC 1.3.1.12). Catalysed by cyclohexadieny/prephenate dehydrogenase / 3-phosphoshikimate 1-carboxyvinyltransferase: DLE54_06105.
Step 3: 3-(4-Hydroxyphenyl)pyruvate <=> L-Tyrosine. L-Tyrosine + 2-Oxoglutarate <=> 3-(4-Hydroxyphenyl)pyruvate + L-Glutamate (R00734, EC 2.6.1.57, 2.6.1.9). Catalysed by histidinol-phosphate aminotransferase: DLE54_02590, DLE54_06110; aromatic-amino-acid transaminase: DLE54_01175.

[Further reactions]
- L-Arogenate => L-Phenylalanine. L-Arogenate <=> L-Phenylalanine + H2O + CO2 (R00691, EC 4.2.1.51). Catalysed by chorismate mutase / prephenate dehydratase: DLE54_06115.
- Indoleglycerol phosphate <=> Indole. Indoleglycerol phosphate <=> Indole + D-Glyceraldehyde 3-phosphate (R02340, EC 4.2.1.20). Catalysed by tryptophan synthase alpha chain: DLE54_03780; tryptophan synthase beta chain: trpB.
- Indole => L-Tryptophan. L-Serine + Indole <=> L-Tryptophan + H2O (R00674, EC 4.2.1.20). Catalysed by tryptophan synthase alpha chain: DLE54_03780; tryptophan synthase beta chain: trpB.
- L-Phenylalanine => L-Tyrosine. Tetrahydrobiopterin + L-Phenylalanine + Oxygen <=> Dihydrobiopterin + L-Tyrosine + H2O (R01795, EC 1.14.16.1). Catalysed by phenylalanine-4-hydroxylase: DLE54_05260.

[Modules complete in this genome]
- Shikimate pathway, phosphoenolpyruvate + erythrose-4P => chorismate (M00022)
- Tryptophan biosynthesis, chorismate => tryptophan (M00023)
- Phenylalanine biosynthesis, chorismate => phenylpyruvate => phenylalanine (M00024)
- Tyrosine biosynthesis, chorismate => arogenate => tyrosine (M00040)
